# Teichoic acid biosynthesis - Hydrogenophaga sp. PBC
KEGG pathway hyb00552
Organism: Hydrogenophaga sp. PBC (Prokaryotes > Bacteria > Betaproteobacteria > Hydrogenophaga)
The steps and any description are KEGG's general ones. This genome's genes are matched to them by orthology.
Class: Metabolism > Glycan biosynthesis and metabolism

Teichoic acids (TAs) are a class of cell surface glycopolymers found in the cell wall of Gram-positive bacteria. They are anionic polymers consisting of glycerol phosphate (GroP) or ribitol phosphate (RboP) repeat units linked by phosphodiester bonds. There are two types of teichoic acids: wall teichoic acid (WTA), which is attached to peptidoglycan by a disaccharide linkage unit, and lipoteichoic acid (LTA), which is attached to the plasma membrane by the Glc-DAG anchor. The repat units of both WTA and LTA may further be modified by glycosyl residues and/or D-alanine esters, generating structural variations.

## Reactions
- di-trans,poly-cis-Undecaprenyl diphosphate => di-trans,poly-cis-Undecaprenyl phosphate. di-trans,poly-cis-Undecaprenyl diphosphate + H2O <=> di-trans,poly-cis-Undecaprenyl phosphate + Orthophosphate (R05627, EC 3.6.1.27). Catalysed by undecaprenyl-diphosphatase: Q5W_14320.
- UDP-N-acetyl-alpha-D-glucosamine => UDP-2-acetamido-4-dehydro-2,6-dideoxyglucose. UDP-N-acetyl-alpha-D-glucosamine <=> UDP-2-acetamido-4-dehydro-2,6-dideoxyglucose + H2O (R10266, EC 4.2.1.135). Catalysed by UDP-N-acetylglucosamine 4,6-dehydratase: Q5W_21560.
